One subsystem of BH (cumbof/muODE), a genome-scale metabolic model of an organism or community that the file does not name: 42 reactions and 6 genes.

1. 2,5-dioxopentanoate:NADP+ 5-oxidoreductase, EC 1.2.1.3
   H2O + NADP + 2,5-Dioxopentanoate <=> 2 H+ + NADPH + 2-Oxoglutarate  (cytosol)
   Genes: CP136423_1_1031 or CP136423_1_1070 or CP136423_1_3212 or CP136423_1_326

2. Acetaldehyde:NAD+ oxidoreductase, EC 1.2.1.3
   H2O + NAD + Acetaldehyde => 2 H+ + NADH + Acetate  (cytosol)
   Genes: CP136423_1_1031 or CP136423_1_1070 or CP136423_1_3212 or CP136423_1_326

3. 3-aminopropanal:NAD+ oxidoreductase, EC 1.2.1.3
   2 H+ + NADH + beta-Alanine <=> H2O + NAD + 3-Aminopropanal  (cytosol)
   Genes: CP136423_1_1031 or CP136423_1_1070 or CP136423_1_3212 or CP136423_1_326

4. D-Glyceraldehyde:NAD+ oxidoreductase, EC 1.2.1.3
   H2O + NAD + D-Glyceraldehyde => 2 H+ + NADH + Glycerate  (cytosol)
   Genes: CP136423_1_1031 or CP136423_1_1070 or CP136423_1_3212 or CP136423_1_326

5. 4-Aminobutyraldehyde:NAD+ oxidoreductase, EC 1.2.1.3
   H2O + NADP + 4-Aminobutanal => 2 H+ + NADPH + GABA  (cytosol)
   Genes: CP136423_1_1031 or CP136423_1_1070 or CP136423_1_3212 or CP136423_1_326

6. Tryptamine:oxygen oxidoreductase(deaminating)(flavin-containing), EC 1.4.3.4
   H2O + O2 + Tryptamine => NH3 + H2O2 + Indoleacetaldehyde  (cytosol)
   Genes: CP136423_1_1357 or CP136423_1_349

7. Indole-3-acetaldehyde:NAD+ oxidoreductase, EC 1.2.1.3
   H2O + NAD + Indoleacetaldehyde <=> 2 H+ + NADH + Indoleacetate  (cytosol)
   Genes: CP136423_1_1031 or CP136423_1_1070 or CP136423_1_3212 or CP136423_1_326

8. Tyramine:oxygen oxidoreductase(deaminating)(flavin-containing), EC 1.4.3.4
   H2O + O2 + Tyramine => NH3 + H2O2 + 4-Hydroxyphenylacetaldehyde  (cytosol)
   Genes: CP136423_1_1357 or CP136423_1_349

9. 4-Hydroxyphenylacetaldehyde:NAD+ oxidoreductase, EC 1.2.1.5
   H2O + NAD + 4-Hydroxyphenylacetaldehyde <=> 2 H+ + NADH + 4-Hydroxyphenylacetate  (cytosol)

10. Aminoacetone:oxygen oxidoreductase(deaminating)(flavin-containing), EC 1.4.3.4
   H2O + O2 + Aminoacetone => NH3 + 2-Oxopropanal + H2O2  (cytosol)
   Genes: CP136423_1_1357 or CP136423_1_349

11. 4-[(1R)-2-Amino-1-hydroxyethyl]-1,2-benzenediol:oxygen oxidoreductase(deaminating)(flavin-containing), EC 1.4.3.4
   H2O + O2 + Arterenol => NH3 + H2O2 + 3,4-Dihydroxymandelaldehyde  (cytosol)
   Genes: CP136423_1_1357 or CP136423_1_349

12. 3,4-Dihydroxymandelaldehyde:NAD+ oxidoreductase, EC 1.2.1.3
   H2O + NAD + 3,4-Dihydroxymandelaldehyde <=> 2 H+ + NADH + Dihydroxymandelic acid  (cytosol)
   Genes: CP136423_1_1031 or CP136423_1_1070 or CP136423_1_3212 or CP136423_1_326

13. 4-aminobutanal:NAD+ 1-oxidoreductase, EC 1.2.1.3
   H2O + NAD + 4-Aminobutanal => 2 H+ + NADH + GABA  (cytosol)
   Genes: CP136423_1_1031 or CP136423_1_1070 or CP136423_1_3212 or CP136423_1_326

14. Phenethylamine:oxygen oxidoreductase (deaminating), EC 1.4.3.4
   H2O + O2 + Phenethylamine => NH3 + H2O2 + alpha-Tolualdehyde  (cytosol)
   Genes: CP136423_1_1357 or CP136423_1_349

15. 5-Hydroxytryptamine:oxygen oxidoreductase(deaminating)(flavin-containing), EC 1.4.3.4
   H2O + O2 + Serotonin => NH3 + H2O2 + 5-Hydroxyindoleacetaldehyde  (cytosol)
   Genes: CP136423_1_1357 or CP136423_1_349

16. 5-Hydroxyindoleacetaldehyde:NAD+ oxidoreductase, EC 1.2.1.3
   H2O + NAD + 5-Hydroxyindoleacetaldehyde <=> 2 H+ + NADH + 5-Hydroxyindoleacetate  (cytosol)
   Genes: CP136423_1_1031 or CP136423_1_1070 or CP136423_1_3212 or CP136423_1_326

17. 4-[(1R)-1-Hydroxy-2-(methylamino)ethyl]-1,2-benzenediol:oxygen oxidoreductase(deaminating)(flavin-containing), EC 1.4.3.4
   H2O + O2 + L-Adrenaline => H2O2 + 3,4-Dihydroxymandelaldehyde + Methanamine  (cytosol)
   Genes: CP136423_1_1357 or CP136423_1_349

18. 2-Propyn-1-al:NAD+ oxidoreductase, EC 1.2.1.3
   H2O + NAD + 2-Propyn-1-al <=> 2 H+ + NADH + Propynoate  (cytosol)
   Genes: CP136423_1_1031 or CP136423_1_1070 or CP136423_1_3212 or CP136423_1_326

19. D-Glucuronolactone:NAD+ oxidoreductase, EC 1.2.1.3
   2 H2O + NAD + Glucurone => 3 H+ + NADH + D-Glucarate  (cytosol)
   Genes: CP136423_1_1031 or CP136423_1_1070 or CP136423_1_3212 or CP136423_1_326

20. 4-Trimethylammoniobutanal:NAD+ 1-oxidoreductase, EC 1.2.1.3
   H2O + NAD + 4-Trimethylammoniobutanal <=> 2 H+ + NADH + gamma-butyrobetaine  (cytosol)
   Genes: CP136423_1_1031 or CP136423_1_1070 or CP136423_1_3212 or CP136423_1_326

21. (S)-Methylmalonate semialdehyde:NAD+ oxidoreductase, EC 1.2.1.3
   H2O + NAD + 3-Oxo-2-methylpropanoate <=> 2 H+ + NADH + Methylmalonate  (cytosol)
   Genes: CP136423_1_1031 or CP136423_1_1070 or CP136423_1_3212 or CP136423_1_326

22. N-Acetylputrescine:oxygen oxidoreductase(deaminating)(flavin-containing), EC 1.4.3.4
   H2O + O2 + N-Acetylputrescine => NH3 + H2O2 + N4-Acetylaminobutanal  (cytosol)
   Genes: CP136423_1_1357 or CP136423_1_349

23. N4-Acetylaminobutanal:NAD+ oxidoreductase, EC 1.2.1.3
   H2O + NAD + N4-Acetylaminobutanal <=> 2 H+ + NADH + 4-Acetamidobutanoate  (cytosol)
   Genes: CP136423_1_1031 or CP136423_1_1070 or CP136423_1_3212 or CP136423_1_326

24. Imidazole acetaldehyde:NAD+ oxidoreductase, EC 1.2.1.3
   H2O + NAD + Imidazole acetaldehyde <=> 2 H+ + NADH + 4-Imidazoleacetate  (cytosol)
   Genes: CP136423_1_1031 or CP136423_1_1070 or CP136423_1_3212 or CP136423_1_326

25. 4-(2-Aminoethyl)-1,2-benzenediol:oxygen oxidoreductase(deaminating)(flavin-containing), EC 1.4.3.4
   H2O + O2 + Dopamine => NH3 + H2O2 + Protocatechuatealdehyde  (cytosol)
   Genes: CP136423_1_1357 or CP136423_1_349

26. 3,4-Dihydroxyphenylacetaldehyde:NAD+ oxidoreductase, EC 1.2.1.3
   H2O + NAD + Protocatechuatealdehyde <=> 2 H+ + NADH + Homoprotocatechuate  (cytosol)
   Genes: CP136423_1_1031 or CP136423_1_1070 or CP136423_1_3212 or CP136423_1_326

27. 3alpha,7alpha-Dihydroxy-5beta-cholestan-26-al:NAD+ oxidoreductase, EC 1.2.1.3
   H2O + NAD + 3alpha,7alpha-Dihydroxy-5beta-cholestan-26-al <=> 2 H+ + NADH + 3alpha,7alpha-Dihydroxy-5beta-cholestanate  (cytosol)
   Genes: CP136423_1_1031 or CP136423_1_1070 or CP136423_1_3212 or CP136423_1_326

28. N-Methylhistamine:oxygen oxidoreductase (deaminating) (copper-containing), EC 1.4.3.4
   H2O + O2 + 3-Methylhistamine => NH3 + H2O2 + Methylimidazoleacetaldehyde  (cytosol)
   Genes: CP136423_1_1357 or CP136423_1_349

29. 3-Methoxytyramine:oxygen oxidoreductase (deaminating) (copper-containing), EC 1.4.3.4
   H2O + O2 + 3-Methoxytyramine => NH3 + H2O2 + 3-Methoxy-4-hydroxyphenylacetaldehyde  (cytosol)
   Genes: CP136423_1_1357 or CP136423_1_349

30. L-Normetanephrine:oxygen oxidoreductase (deaminating) (copper-containing), EC 1.4.3.4
   H2O + O2 + L-Normetanephrine => NH3 + H2O2 + 3-Methoxy-4-hydroxyphenylglycolaldehyde  (cytosol)
   Genes: CP136423_1_1357 or CP136423_1_349

31. 3-Methoxy-4-hydroxyphenylglycolaldehyde:NAD+ oxidoreductase, EC 1.2.1.3
   H2O + NAD + 3-Methoxy-4-hydroxyphenylglycolaldehyde <=> 2 H+ + NADH + Vanillylmandelic acid  (cytosol)
   Genes: CP136423_1_1031 or CP136423_1_1070 or CP136423_1_3212 or CP136423_1_326

32. L-Metanephrine:oxygen oxidoreductase (deaminating) (flavin-containing), EC 1.4.3.4
   H2O + O2 + L-Metanephrine => H2O2 + Methanamine + 3-Methoxy-4-hydroxyphenylglycolaldehyde  (cytosol)
   Genes: CP136423_1_1357 or CP136423_1_349

33. 3-Hydroxykynurenamine:oxygen oxidoreductase(deaminating)(flavin-containing), EC 1.4.3.4
   O2 + 3-Hydroxykynurenamine => NH3 + H2O2 + Quinoline-4,8-diol  (cytosol)
   Genes: CP136423_1_1357 or CP136423_1_349

34. 5-Hydroxykynurenamine:oxygen oxidoreductase(deaminating)(flavin-containing), EC 1.4.3.4
   O2 + 5-Hydroxykynurenamine => NH3 + H2O2 + Quinoline-4,6-diol  (cytosol)
   Genes: CP136423_1_1357 or CP136423_1_349

35. Chloroacetaldehyde:NAD+ oxidoreductase, EC 1.2.1.3
   H2O + NAD + 2-Chloroethanal <=> 2 H+ + NADH + Chloroacetic acid  (cytosol)
   Genes: CP136423_1_1031 or CP136423_1_1070 or CP136423_1_3212 or CP136423_1_326

36. Aldehyde:NAD+ oxidoreductase, EC 1.2.1.3
   H2O + NAD + Perillaldehyde <=> 2 H+ + NADH + Perillic acid  (cytosol)
   Genes: CP136423_1_1031 or CP136423_1_1070 or CP136423_1_3212 or CP136423_1_326

37. 1-octanal dehydrogenase (NAD+), EC 1.2.1.3
   H2O + NAD + octanal <=> 2 H+ + NADH + octanoate  (cytosol)
   Genes: CP136423_1_1031 or CP136423_1_1070 or CP136423_1_3212 or CP136423_1_326

38. fatty aldehyde dehydrogenase, EC 1.2.1.3
   H2O + NAD + 1-Octanal <=> 2 H+ + NADH + octanoate  (cytosol)
   Genes: CP136423_1_1031 or CP136423_1_1070 or CP136423_1_3212 or CP136423_1_326

39. didemethylcitalopram:oxygen oxidoreductase(deaminating)(flavin-containing), EC 1.4.3.4
   H2O + O2 + Didemethylcitalopram => NH3 + H2O2 + Citalopram aldehyde  (cytosol)
   Genes: CP136423_1_1357 or CP136423_1_349

40. Citalopram:oxygen oxidoreductase(deaminating)(flavin-containing), EC 1.4.3.4
   H2O + O2 + Citalopram => H2O2 + Citalopram aldehyde + (CH3)2NH  (cytosol)
   Genes: CP136423_1_1357 or CP136423_1_349

41. Demethylcitalopram:oxygen oxidoreductase(deaminating)(flavin-containing), EC 1.4.3.4
   H2O + O2 + Demethylcitalopram => H2O2 + Methanamine + Citalopram aldehyde  (cytosol)
   Genes: CP136423_1_1357 or CP136423_1_349

42. 3-Butyn-1-al:NAD+ oxidoreductase, EC 1.2.1.3
   H2O + NAD + 3-Butyn-1-al <=> 2 H+ + NADH + 3-Butynoate  (cytosol)
   Genes: CP136423_1_1031 or CP136423_1_1070 or CP136423_1_3212 or CP136423_1_326

Subsystem: aromatic biogenic amine degradation (bacteria)